A KEGG organism pathway
Organism: Gordonia sp. 135 (Prokaryotes > Bacteria > Actinomycetota > Gordonia)
Genes are placed on KEGG's reference pathway by orthology. The organism may not use every step.
Only part of this genome's gene assignments is listed here.

[Genes]
- GKZ92_00115: peptidylprolyl isomerase [K03767; EC 5.2.1.8]

Name of this pathway: Viral life cycle - HIV-1 - Gordonia sp. 135
KEGG pathway god03250
Class: Genetic Information Processing > Information processing in viruses
